One subsystem of Path2Models BMID000000142365, a genome-scale metabolic model of Escherichia coli LF82: 35 reactions and 69 genes.
The model assigns no subsystems; reactions are grouped by the KEGG pathway of their KEGG reaction, so a group may be only a fragment of its pathway. Arrows are two-way because the pipeline did not curate directions.

reaction | equation | compartment | EC | gene rule | PMID
D-fructose-1,6-bisphosphate D-glyceraldehyde-3-phosphate-lyase (glycerone-phosphate-forming) | D-fructofuranose 1,6-bisphosphate(4-) <=> D-glyceraldehyde 3-phosphate + glycerone phosphate | intracellular | 4.1.2.13 | LF82_0623 or LF82_566 or LF82_567 or MetaCyc_GJE3_3532_MONOMER or MetaCyc_GJE3_3712_MONOMER or MetaCyc_GJE3_3713_MONOMER | -
2-dehydro-3-deoxy-D-gluconate-6-phosphate D-glyceraldehyde-3-phosphate-lyase | pyruvate + D-glyceraldehyde 3-phosphate <=> 2-dehydro-3-deoxy-6-phosphonato-D-gluconate(3-) | intracellular | 4.1.2.-, 4.1.2.14 | LF82_0546 or MetaCyc_GJE3_1844_MONOMER | -
ATP:2-dehydro-3-deoxy-D-gluconate 6-phosphotransferase | H(+) + 2-dehydro-3-deoxy-6-phosphonato-D-gluconate(3-) + ADP <=> ATP + 2-dehydro-3-deoxy-D-gluconate | intracellular | 2.7.1.45 | LF82_1142 or MetaCyc_GJE3_3577_MONOMER | -
6-Phospho-D-gluconate hydro-lyase(2-dehydro-3-deoxy-6-phospho-D-gluconate-forming) | H2O + 2-dehydro-3-deoxy-6-phosphonato-D-gluconate(3-) <=> 6-phosphonatooxy-D-gluconate | intracellular | 4.2.1.12 | LF82_0547 or MetaCyc_GJE3_1845_MONOMER | -
6-phospho-D-gluconate:NADP+ 2-oxidoreductase (decarboxylating) | CO(2) + D-ribulose 5-phosphate(2-) + NADPH <=> 6-phosphonatooxy-D-gluconate + NADP(+) | intracellular | 1.1.1.-, 1.1.1.44 | LF82_0905 or MetaCyc_GJE3_2061_MONOMER | -
6-Phospho-D-glucono-1,5-lactone lactonohydrolase | H2O + 6-O-phosphono-D-glucono-1,5-lactone <=> H(+) + 6-phosphonatooxy-D-gluconate | intracellular | 3.1.1.31 | LF82_1631 or MetaCyc_GJE3_701_MONOMER | -
ATP:D-Gluconate 6-phosphotransferase | H(+) + 6-phosphonatooxy-D-gluconate + ADP <=> ATP + D-gluconate | intracellular | 2.7.1.12 | LF82_0908 or LF82_1090 or MetaCyc_GJE3_3482_MONOMER or MetaCyc_GJE3_4434_MONOMER | -
D-gluconate:NADP+ 2-oxidoreductase | H(+) + 2-dehydro-D-gluconate + NADPH <=> D-gluconate + NADP(+) | intracellular | 1.1.1.215 | LF82_0826 or MetaCyc_GJE3_3611_MONOMER | -
D-Gluconate:(acceptor) 2-oxidoreductase | H(+) + D-gluconate + FAD <=> H(+) + FADH2 + 2-dehydro-D-gluconate | intracellular | 1.1.99.3 | LF82_0826 | -
ATP:2-dehydro-D-gluconate 6-phosphate | H(+) + 6-phospho-2-dehydro-D-gluconate(3-) + ADP <=> ATP + 2-dehydro-D-gluconate | intracellular | 2.7.1.13 | - | -
D-Glucono-1,5-lactone lactonohydrolase | H2O + D-glucono-1,5-lactone <=> H(+) + D-gluconate | intracellular | 3.1.1.17 | - | -
D-glucose-6-phosphate:NADP+ 1-oxidoreductase | H(+) + 6-O-phosphono-D-glucono-1,5-lactone + NADPH <=> NADP(+) + beta-D-glucose 6-phosphate(2-) | intracellular | 1.1.1.49 | LF82_3733 or MetaCyc_GJE3_1846_MONOMER | -
alpha-D-Glucose 6-phosphate ketol-isomerase | alpha-D-glucose 6-phosphate(2-) <=> beta-D-glucose 6-phosphate(2-) | intracellular | 5.1.3.15, 5.3.1.9 | LF82_1629 or LF82_2905 | -
D-glyceraldehyde 3-phosphate:NADP+ oxidoreductase | H2O + NADP(+) + D-glyceraldehyde 3-phosphate <=> 2 H(+) + 3-phospho-D-glycerate + NADPH | intracellular | 1.2.1.9 | MetaCyc_GJE3_1397_MONOMER | -
6-phospho-D-gluconate:NADP+ 2-oxidoreductase | H(+) + 6-phospho-2-dehydro-D-gluconate(3-) + NADPH <=> 6-phosphonatooxy-D-gluconate + NADP(+) | intracellular | 1.1.1.43 | MetaCyc_GJE3_3611_MONOMER | -
2-deoxy-D-ribose-5-phosphate acetaldehyde-lyase (D-glyceraldehyde-3-phosphate-forming) | D-glyceraldehyde 3-phosphate + acetaldehyde <=> 2-deoxy-D-ribofuranose 5-phosphate(2-) | intracellular | 4.1.2.4 | LF82_0466 or MetaCyc_GJE3_4524_MONOMER | -
R02750 | H(+) + 2-deoxy-D-ribofuranose 5-phosphate(2-) + ADP <=> ATP + Deoxyribose | intracellular | 2.7.1.15 | LF82_1819 | -
2-deoxy-D-ribose 1-phosphate 1,5-phosphomutase | 2-deoxy-alpha-D-ribose 1-phosphate(2-) <=> 2-deoxy-D-ribofuranose 5-phosphate(2-) | intracellular | 5.4.2.7 | LF82_0465 or MetaCyc_GJE3_4526_MONOMER | -
Sedoheptulose-7-phosphate:D-glyceraldehyde-3-phosphate glycolaldehyde transferase | sedoheptulose 7-phosphate(2-) + D-glyceraldehyde 3-phosphate <=> D-xylulose 5-phosphate(2-) + D-ribose 5-phosphate | intracellular | 2.2.1.1 | LF82_2270 or LF82_2271 or LF82_586 or MetaCyc_GJE3_2460_MONOMER or MetaCyc_GJE3_2947_MONOMER or MetaCyc_GJE3_3892_MONOMER | -
ATP:D-ribose-5-phosphate diphosphotransferase | H(+) + AMP + 5-phosphoribosyl diphosphate <=> ATP + D-ribose 5-phosphate | intracellular | 2.7.6.1 | LF82_1744 or MetaCyc_GJE3_1229_MONOMER | -
D-Ribose 1,5-phosphomutase | alpha-D-ribose 1-phosphate(2-) <=> D-ribose 5-phosphate | intracellular | 5.4.2.2, 5.4.2.7 | LF82_0465 or LF82_1632 or MetaCyc_GJE3_4526_MONOMER | -
ATP:D-ribose 5-phosphotransferase | H(+) + ADP + D-ribose 5-phosphate <=> ATP + beta-D-ribose | intracellular | 2.7.1.15 | LF82_1819 | -
D-ribose-5-phosphate aldose-ketose-isomerase | D-ribulose 5-phosphate(2-) <=> D-ribose 5-phosphate | intracellular | 5.3.1.20, 5.3.1.6 | LF82_1922 or LF82_1923 or LF82_776 or MetaCyc_GJE3_2923_MONOMER or MetaCyc_GJE3_4198_MONOMER | -
D-Ribulose-5-phosphate 3-epimerase | D-xylulose 5-phosphate(2-) <=> D-ribulose 5-phosphate(2-) | intracellular | 5.1.3.1 | LF82_1920 or LF82_321 or MetaCyc_GJE3_2005_MONOMER or MetaCyc_GJE3_3425_MONOMER | -
D-Fructose 6-phosphate:D-glyceraldehyde-3-phosphate glycolaldehyde transferase | D-xylulose 5-phosphate(2-) + D-erythrose 4-phosphate(2-) <=> D-glyceraldehyde 3-phosphate + beta-D-fructofuranose 6-phosphate(2-) | intracellular | 2.2.1.1 | LF82_2270 or LF82_2271 or LF82_586 or MetaCyc_GJE3_2460_MONOMER | -
sedoheptulose-7-phosphate:D-glyceraldehyde-3-phosphate glyceronetransferase | D-erythrose 4-phosphate(2-) + beta-D-fructofuranose 6-phosphate(2-) <=> sedoheptulose 7-phosphate(2-) + D-glyceraldehyde 3-phosphate | intracellular | 2.2.1.2 | LF82_2215 or LF82_2216 or MetaCyc_GJE3_7_MONOMER or MetaCyc_GJE3_2459_MONOMER | -
ATP:D-fructose-6-phosphate 1-phosphotransferase | H(+) + D-fructofuranose 1,6-bisphosphate(4-) + ADP <=> ATP + beta-D-fructofuranose 6-phosphate(2-) | intracellular | 2.7.1.11 | LF82_1619 or LF82_1620 or LF82_0625 or LF82_0874 or MetaCyc_GJE3_3993_MONOMER | -
D-Fructose-1,6-bisphosphate 1-phosphohydrolase | H2O + D-fructofuranose 1,6-bisphosphate(4-) <=> beta-D-fructofuranose 6-phosphate(2-) + phosphate | intracellular | 3.1.3.11 | LF82_0625 or LF82_0874 or LF82_1619 or LF82_1620 or MetaCyc_GJE3_4002_MONOMER or MetaCyc_GJE3_4399_MONOMER | -
alpha-D-Glucose 6-phosphate ketol-isomerase | beta-D-fructofuranose 6-phosphate(2-) <=> alpha-D-glucose 6-phosphate(2-) | intracellular | 5.3.1.9 | LF82_1629 or MetaCyc_GJE3_4118_MONOMER | -
D-arabino-hex-3-ulose-6-phosphate isomerase | beta-D-fructofuranose 6-phosphate(2-) <=> D-arabino-hex-3-ulose 6-phosphate(2-) | intracellular | 5.3.1.27 | LF82_319 or LF82_584 | -
ADP:D-fructose-6-phosphate 1-phosphotransferase | H(+) + AMP + D-fructofuranose 1,6-bisphosphate(4-) <=> ADP + beta-D-fructofuranose 6-phosphate(2-) | intracellular | 2.7.1.146 | LF82_0625 or LF82_0874 or LF82_1619 or LF82_1620 | -
ATP:ribose-1,5-bisphosphate phosphotransferase | 5-phosphoribosyl diphosphate + ADP <=> ATP + alpha-D-ribose 1,5-bisphosphate | intracellular | 2.7.4.23 | LF82_1653 | -
D-glucose:ubiquinone oxidoreductase | D-glucono-1,5-lactone + Ubiquinol <=> D-glucopyranose + Ubiquinone | intracellular | 1.1.5.2 | LF82_0815 | -
D-glucose:acceptor 1-oxidoreductase | AH2 + D-glucono-1,5-lactone <=> D-glucopyranose + an oxidized electron acceptor | intracellular | 1.1.99.10, 1.1.99.35 | LF82_0815 | -
ATP:(R)-glycerate 2-phosphotransferase | H(+) + 2-phospho-D-glycerate + ADP <=> D-glycerate + ATP | intracellular | 2.7.1.165, 2.7.1.31 | MetaCyc_GJE3_492_MONOMER or MetaCyc_GJE3_3170_MONOMER or MetaCyc_GJE3_4464_MONOMER | -

Subsystem: Pentose phosphate pathway